One subsystem of reduced_model_ZeLa_P4_Bio144 (LewisLabUCSD/iCHO3K), a genome-scale metabolic model of an organism or community that the file does not name: 89 reactions and 31 genes.

reaction | equation | compartment | EC | gene rule | PMID
11-deoxycorticosterone intracellular transport | 11-deoxycorticosterone [cytosol] ⇌ 11-deoxycorticosterone [endoplasmic reticulum] | several | - | - | -
5 alpha dihydrotesterone intracellular transport | 17beta-hydroxy-5alpha-androstan-3-one [endoplasmic reticulum] ⇌ 17beta-hydroxy-5alpha-androstan-3-one [cytosol] | several | - | - | -
acetyl-coa transport | acetyl-coa [cytosol] ⇌ acetyl-coa [endoplasmic reticulum] | several | - | Slc33a1 | -
S-Adenosyl-L-homocysteine intracellular diffusion | s-adenosyl-l-homocysteine [cytosol] ⇌ s-adenosyl-l-homocysteine [endoplasmic reticulum] | several | - | - | -
S-Adenosyl-L-methionine intracellular diffusion | s-adenosyl-l-methionine [cytosol] ⇌ s-adenosyl-l-methionine [endoplasmic reticulum] | several | - | - | -
fatty acyl-CoA transport via diffusion | arachidyl coenzyme a [cytosol] ⇌ arachidyl coenzyme a [endoplasmic reticulum] | several | - | Slc27a1 or Slc27a4 or Cd36 | -
fatty acyl-CoA transport via diffusion | c20:4-coa [cytosol] ⇌ c20:4-coa [endoplasmic reticulum] | several | - | Slc27a1 or Slc27a4 or Cd36 | -
AMP/ATP transporter, endoplasmic reticulum | atp c10h12n5o13p3 [cytosol] + amp c10h12n5o7p [endoplasmic reticulum] ⇌ amp c10h12n5o7p [cytosol] + atp c10h12n5o13p3 [endoplasmic reticulum] | several | - | - | -
carbamoyl phosphate transport, endoplasmic reticulum | diphosphate [cytosol] + phosphate [cytosol] + carbamoyl phosphate [cytosol] ⇌ carbamoyl phosphate [endoplasmic reticulum] + phosphate [endoplasmic reticulum] + diphosphate [endoplasmic reticulum] | several | - | - | -
ceramide transport protein | n-acylsphingosine [cytosol] ⇌ n-acylsphingosine [endoplasmic reticulum] | several | - | Cert1 | -
ceramide transport protein | d-glucosyl-n-acylsphingosine [cytosol] ⇌ d-glucosyl-n-acylsphingosine [endoplasmic reticulum] | several | - | Cert1 | -
choline intracellular transport | choline c5h14no [endoplasmic reticulum] ⇌ choline c5h14no [cytosol] | several | - | - | -
transport of cholesterol into the cytosol | chsterol c [endoplasmic reticulum] ⇌ chsterol c [cytosol] | several | - | Stard3 | -
CO2 endoplasmic reticular transport via diffusion | co2 [cytosol] ⇌ co2 [endoplasmic reticulum] | several | - | - | -
diacylglycerol ER export | Diacylglycerol [endoplasmic reticulum] → Diacylglycerol [cytosol] | several | - | - | -
Dehydroepiandrosterone transport | dehydroepiandrosterone [endoplasmic reticulum] ⇌ dehydroepiandrosterone [cytosol] | several | - | - | -
EDRxns035 | (5z,9e,14z)-(8xi,11r,12s)-11,12-epoxy-8-hydroxyicosa-5,9,14-trienoate [endoplasmic reticulum] ⇌ (5z,9e,14z)-(8xi,11r,12s)-11,12-epoxy-8-hydroxyicosa-5,9,14-trienoate [extracellular space] | several | - | Slc27a1 | -
glucuronidated compound transport | 17beta-estradiol 3-glucosiduronic acid [cytosol] ⇌ 17beta-estradiol 3-glucosiduronic acid [endoplasmic reticulum] | several | - | - | -
FADH2 transporter, endoplasmic reticulum | FADH2 [cytosol] → FADH2 [endoplasmic reticulum] | several | - | - | -
FAD transporter, endoplasmic reticulum | FAD [endoplasmic reticulum] → FAD [cytosol] | several | - | - | -
FOR transporter, endoplasmic reticulum | formate [cytosol] ⇌ formate [endoplasmic reticulum] | several | - | - | -
glucose 6-phosphate, inorganic phosphate antiport, endoplasmic reticular transport | phosphate [endoplasmic reticulum] + d-glucose 6-phosphate [cytosol] ⇌ phosphate [cytosol] + d-glucose 6-phosphate [endoplasmic reticulum] | several | - | Slc37a1 or Slc37a4 or Slc37a2 | -
glucose 6-phosphate endoplasmic reticular transport via diffusion | d-glucose 6-phosphate [cytosol] ⇌ d-glucose 6-phosphate [endoplasmic reticulum] | several | - | Slc37a3 or Slc37a4 | -
GDP cytosol - ER transport | gdp c10h12n5o11p2 [cytosol] ⇌ GDP [endoplasmic reticulum] | several | - | - | -
intracellular transport | l-glutamate(1-) [cytosol] ⇌ l-glutamate(1-) [endoplasmic reticulum] | several | - | - | -
glutathione transport via diffusion | reduced glutathione [cytosol] ⇌ reduced glutathione [endoplasmic reticulum] | several | - | - | -
Carnitine O-Acetyltransferase | CoA + Vaccenyl carnitine ⇌ cis-vaccenoyl CoA + l-carnitine | endoplasmic reticulum | - | Crat | -
HMR_2823 | l-carnitine [cytosol] + Vaccenyl carnitine [endoplasmic reticulum] ⇌ l-carnitine [endoplasmic reticulum] + Vaccenyl carnitine [cytosol] | several | - | LOC100755796 | -
HMR 2857 | l-carnitine [cytosol] + octadecatrienoylcarnitine [endoplasmic reticulum] ⇌ l-carnitine [endoplasmic reticulum] + octadecatrienoylcarnitine [cytosol] | several | - | LOC100755796 | -
Carnitine O-Acetyltransferase | CoA + octadecatrienoylcarnitine ⇌ l-carnitine + (9Z,12Z,15Z-Octadecatrienoyl) coenzyme A | endoplasmic reticulum | - | Crat | -
HMR 2861 | l-carnitine [endoplasmic reticulum] + stearidonyl carnitine [cytosol] ⇌ l-carnitine [cytosol] + 6z,9z,12z,15z-octadecatetraenoylcarnitine [endoplasmic reticulum] | several | - | LOC100755796 | -
HMR_2878 | l-carnitine [endoplasmic reticulum] + 12z,15z,18z,21z-tetracosatetraenoylcarnitine [cytosol] ⇌ l-carnitine [cytosol] + 12z,15z,18z,21z-tetracosatetraenoylcarnitine [endoplasmic reticulum] | several | - | LOC100755796 | -
Carnitine O-Acetyltransferase | all-cis-12,15,18,21-tetracosatetraenoyl-coa + l-carnitine ⇌ CoA + 12z,15z,18z,21z-tetracosatetraenoylcarnitine | endoplasmic reticulum | - | Crat | -
HMR 2888 | l-carnitine [cytosol] + O-dihomo-gamma-linolenyl-L-carnitine [endoplasmic reticulum] ⇌ l-carnitine [endoplasmic reticulum] + O-dihomo-gamma-linolenyl-L-carnitine [cytosol] | several | - | LOC100755796 | -
Carnitine O-Acetyltransferase | stearidonyl coenzyme a + l-carnitine ⇌ CoA + 6z,9z,12z,15z-octadecatetraenoylcarnitine | endoplasmic reticulum | - | Crat | -
Carnitine O-Acetyltransferase | CoA + O-dihomo-gamma-linolenyl-L-carnitine ⇌ dihomo-gamma-linolenyl coenzyme a + l-carnitine | endoplasmic reticulum | - | Crat | -
HMR_2900 | l-carnitine [cytosol] + 11z,14z-eicosadienoylcarnitine [endoplasmic reticulum] ⇌ l-carnitine [endoplasmic reticulum] + 11z,14z-eicosadienoylcarnitine [cytosol] | several | - | LOC100755796 | -
Carnitine O-Acetyltransferase | (11z,14z)-icosadienoyl coenzyme a + l-carnitine ⇌ CoA + 11z,14z-eicosadienoylcarnitine | endoplasmic reticulum | - | Crat | -
HMR_2904 | l-carnitine [endoplasmic reticulum] + 10z,13z,16z-docosatrienoylcarnitine [cytosol] ⇌ l-carnitine [cytosol] + 10z,13z,16z-docosatrienoylcarnitine [endoplasmic reticulum] | several | - | LOC100755796 | -
Carnitine O-Acetyltransferase | 10z,13z,16z-docosatrienoyl coenzyme a + l-carnitine ⇌ CoA + 10z,13z,16z-docosatrienoylcarnitine | endoplasmic reticulum | - | Crat | -
HMR_2916 | l-carnitine [cytosol] + hexacosanoylcarnitine [endoplasmic reticulum] ⇌ l-carnitine [endoplasmic reticulum] + hexacosanoyl carnitine [cytosol] | several | - | LOC100755796 | -
Carnitine O-Acetyltransferase | CoA + hexacosanoylcarnitine ⇌ hexacosanoyl coa n c260coa c47h82n7o17p3s + l-carnitine | endoplasmic reticulum | - | Crat | -
HMR_2928 | l-carnitine [endoplasmic reticulum] + tetracosapentaenoyl carnitine 6 [cytosol] ⇌ l-carnitine [cytosol] + 6z,9z,12z,15z,18z-tetracosapentaenoylcarnitine [endoplasmic reticulum] | several | - | LOC100755796 | -
Carnitine O-Palmitoyltransferase | l-carnitine + tetracosahexaenoyl coenzyme a ⇌ CoA + 6z,9z,12z,15z,18z,21z-tetracosahexaenoylcarnitine | cytosol | - | Cpt1a or Cpt1c or Cpt1b | -
HMR_2931 | l-carnitine [endoplasmic reticulum] + 6z,9z,12z,15z,18z,21z-tetracosahexaenoylcarnitine [cytosol] ⇌ l-carnitine [cytosol] + 6z,9z,12z,15z,18z,21z-tetracosahexaenoylcarnitine [endoplasmic reticulum] | several | - | LOC100755796 | -
Carnitine O-Acetyltransferase | tetracosahexaenoyl coenzyme a + l-carnitine ⇌ CoA + 6z,9z,12z,15z,18z,21z-tetracosahexaenoylcarnitine | endoplasmic reticulum | - | Crat | -
carnitine/acyl carnitine translocase, ER | l-carnitine [cytosol] + o acetylcarnitine c9h17no4 [endoplasmic reticulum] ⇌ o acetylcarnitine c9h17no4 [cytosol] + l-carnitine [endoplasmic reticulum] | several | - | Slc25a20 | -
Carnitine O-Acetyltransferase | tetracosapentaenoyl coenzyme a, n-6 + l-carnitine ⇌ CoA + 6z,9z,12z,15z,18z-tetracosapentaenoylcarnitine | endoplasmic reticulum | - | Crat | -
carnitine/acyl carnitine translocase, ER | l-carnitine [cytosol] + linoleyl carnitine [endoplasmic reticulum] ⇌ l-carnitine [endoplasmic reticulum] + linoleyl carnitine [cytosol] | several | - | - | -
carnitine/acyl carnitine translocase, ER | l-carnitine [cytosol] + Malonylcarnitine [endoplasmic reticulum] ⇌ l-carnitine [endoplasmic reticulum] + Malonylcarnitine [cytosol] | several | - | - | -
Utilized transport | hexadecanoate (n-c16:0) [cytosol] + l-carnitine [endoplasmic reticulum] ⇌ l-carnitine [cytosol] + hexadecanoate (n-c16:0) [endoplasmic reticulum] | several | - | - | -
Utilized transport | hexadecenoate (n-c16:1) [cytosol] + l-carnitine [endoplasmic reticulum] ⇌ l-carnitine [cytosol] + hexadecenoate (n-c16:1) [endoplasmic reticulum] | several | - | - | -
Transport of Protein-linked serine residue (glycosaminoglycan attachment site), Endoplasmic Reticulum | protein-linked serine residue (glycosaminoglycan attachment site) [lysosome] ⇌ protein-linked serine residue (glycosaminoglycan attachment site) [endoplasmic reticulum] | several | - | - | -
leukotriene intracellular transport | leukotriene a4 cytosol [cytosol] ⇌ leukotriene a4 cytosol [endoplasmic reticulum] | several | - | - | -
leukotriene intracellular transport | leukotriene d4 er [cytosol] ⇌ leukotriene d4 er [endoplasmic reticulum] | several | - | - | -
Ammonia Er Transport, Diffusion | ammonium [endoplasmic reticulum] ⇌ ammonium [cytosol] | several | - | - | -
O2 transport, endoplasmic reticulum | o2 [cytosol] ⇌ o2 [endoplasmic reticulum] | several | - | - | -
Transport of Lysophosphatidylethanolamine | 2 phosphatidylethanolamine [cytosol] ⇌ 2 phosphatidylethanolamine [endoplasmic reticulum] | several | - | Fabp1 | -
phosphate transport, endoplasmic reticulum | phosphate [endoplasmic reticulum] ⇌ phosphate [cytosol] | several | - | Slc37a4 | -
pregnenolone intracellular transport | pregnenolone [cytosol] ⇌ pregnenolone [endoplasmic reticulum] | several | - | - | -
retinoic acid transport in ER (13-cis) | 13-cis-retinoate [cytosol] → 13-cis-retinoate [endoplasmic reticulum] | several | - | - | -
sphingosine-1-phosphate transport | sphingosine 1-phosphate [cytosol] ⇌ sphingosine 1-phosphate [endoplasmic reticulum] | several | - | Spns1 or Spns2 or Spns3 | -
fatty acyl-CoA transport via diffusion | nervonyl coenzyme a [endoplasmic reticulum] ⇌ nervonyl coenzyme a [cytosol] | several | - | - | -
fatty acyl-CoA transport via diffusion | 9-octadecenoyl-coa; cis-9-octadecenoyl-coa [endoplasmic reticulum] ⇌ 9-octadecenoyl-coa; cis-9-octadecenoyl-coa [cytosol] | several | - | - | -
SameRxns045 | d-galactosyl-n-acylsphingosine [endoplasmic reticulum] ⇌ d-galactosyl-n-acylsphingosine [cytosol] | several | - | - | -
SameRxns129 | acetate [endoplasmic reticulum] ⇌ acetate [extracellular space] | several | - | - | -
SameRxns166 | all-trans-retinol [extracellular space] → all-trans-retinol [endoplasmic reticulum] | several | - | - | -
fatty acyl-CoA transport via diffusion | tetracosatetraenoyl coenzyme a [endoplasmic reticulum] ⇌ tetracosatetraenoyl coenzyme a [cytosol] | several | - | Slc27a1 or Slc27a6 or Slc27a2 | -
24 trihydroxy cholesterol transport | 7-alpha,24(s)-dihydroxycholesterol [endoplasmic reticulum] ⇌ 7-alpha,24(s)-dihydroxycholesterol [cytosol] | several | - | - | -
27 trihydroxy cholesterol transport | 7-alpha,27-dihydroxycholesterol [endoplasmic reticulum] ⇌ 7-alpha,27-dihydroxycholesterol [cytosol] | several | - | - | -
Transport reaction | myo-inositol [cytosol] → myo-inositol [endoplasmic reticulum] | several | - | - | -
Free diffusion | alpha-d-ribose 5-phosphate [cytosol] ⇌ alpha-d-ribose 5-phosphate [endoplasmic reticulum] | several | - | - | -
Resistance-Nodulation-Cell Division (RND) TCDB:2.A.65.1.1 | bilirubin cytosol [cytosol] + sodium [cytosol] ⇌ bilirubin cytosol [endoplasmic reticulum] + sodium [endoplasmic reticulum] | several | - | Cp | -
Postulated transport reaction | n-[(r)-pantothenoyl]-l-cysteinate [cytosol] ⇌ n-[(r)-pantothenoyl]-l-cysteinate [mitochondrion] | several | - | - | -
Utilized transport | phosphate [cytosol] + sodium [cytosol] ⇌ phosphate [endoplasmic reticulum] + sodium [endoplasmic reticulum] | several | - | - | -
Utilized transport | gamma-linolenoyl-coa [cytosol] ⇌ gamma-linolenoyl-coa [endoplasmic reticulum] | several | - | - | -
Transport of 3-oxo-dihomo-gama-linolenoyl-coa, Endoplasmatic Reticulum | 3-oxo-dihomo-gama-linolenoyl-coa [cytosol] ⇌ 3-oxo-dihomo-gama-linolenoyl-coa [endoplasmic reticulum] | several | - | - | -
Transport of hexadecanediocacid, endoplasmic reticulum | hexadecanediocacid [cytosol] ⇌ hexadecanediocacid [endoplasmic reticulum] | several | - | - | -
HMR 9627 | galactosyl glucosyl ceramide [endoplasmic reticulum] ⇌ galactosyl glucosyl ceramide [cytosol] | several | - | - | -
Transport of squalene 2,3-epoxide to the cytosol | s squalene 2 3 epoxide c30h50o [endoplasmic reticulum] ⇌ squalene 2,3-epoxide [cytosol] | several | - | - | -
BiGGRxn56 | atp c10h12n5o13p3 [cytosol] + h2o [cytosol] + calcium(2+) [endoplasmic reticulum] ⇌ H+ [cytosol] + phosphate [cytosol] + adp c10h12n5o10p2 [cytosol] + calcium [cytosol] | several | - | Atp2a2 or Atp2a1 or Atp2c1 or Atp2c2 | -
Calcium ATPase, endoplasmic reticulum | atp c10h12n5o13p3 [cytosol] + h2o [cytosol] + 2 calcium [cytosol] → phosphate [cytosol] + adp c10h12n5o10p2 [cytosol] + H+ [endoplasmic reticulum] + 2 calcium(2+) [endoplasmic reticulum] | several | - | Atp2a3 | -
GDPFuc ER transport via GMP antiport | gdp-l-fucose [cytosol] + gmp(3-) [endoplasmic reticulum] ⇌ gdp-l-fucose [endoplasmic reticulum] + gmp c10h12n5o8p [cytosol] | several | - | - | -
GMP transport (ER) | gmp c10h12n5o8p [cytosol] ⇌ gmp(3-) [endoplasmic reticulum] | several | - | - | -
HMR 6385 | udpgalactose [cytosol] + ump c9h11n2o9p [endoplasmic reticulum] → ump c9h11n2o9p [cytosol] + udpgalactose [endoplasmic reticulum] | several | - | Slc35a2 | -
UDPGlcA endoplasmic reticulum transport via UMP antiport | ump c9h11n2o9p [cytosol] + udp-d-glucuronate [endoplasmic reticulum] ⇌ udp-d-glucuronate [cytosol] + ump c9h11n2o9p [endoplasmic reticulum] | several | - | Slc35d1 | -
UDP-Glc endoplasmic reticulum transport via CMP antiport | udpglucose [cytosol] + ump c9h11n2o9p [endoplasmic reticulum] ⇌ ump c9h11n2o9p [cytosol] + udpglucose [endoplasmic reticulum] | several | - | - | -
UDP-GalNAc endoplasmic reticulum transport via CMP antiport | ump c9h11n2o9p [endoplasmic reticulum] + udp-n-acetyl-d-galactosamine [cytosol] ⇌ ump c9h11n2o9p [cytosol] + udp-n-acetyl-d-galactosamine(2-) [endoplasmic reticulum] | several | - | Slc35d1 | -
Drug/Metabolite Transporter (DMT) TCDB:2.A.7.12.7 | udp-n-acetyl-d-glucosamine [cytosol] + ump c9h11n2o9p [endoplasmic reticulum] → udp-n-acetyl-d-glucosamine [endoplasmic reticulum] + ump c9h11n2o9p [cytosol] | several | - | Slc35a3 | -

Subsystem: TRANSPORT, ENDOPLASMIC RETICULAR